Citric Acid Cycle in an organism or community that the file does not name
Subsystem of SRR9220541.asm1 (Gibbons-Lab/2021_microbiome_course_data), a genome-scale metabolic model of an organism or community that the file does not name. It holds 19 reactions and 40 genes.
The model file names no subsystems; reactions are grouped by the subsystem or pathway that their identifiers have in BiGG, VMH, KEGG or MetaCyc, so a group may be only a fragment of its pathway.

1. Oxoglutarate dehydrogenase (dihydrolipoamide S-succinyltransferase), EC 2.3.1.61
   CoA + S Succinyldihydrolipoamide -> Dihydrolipoamide + Succinyl-CoA  (cytosol)
   Genes: k141_261_160
   MetaNetX MNXR95656

2. Succinyl-CoA synthetase (ADP-forming), EC 6.2.1.5
   ATP + CoA + Succinate <-> ADP + Phosphate + Succinyl-CoA  (cytosol)
   Genes: k141_184_4 or k141_261_158 or (k141_261_158 and k141_261_159)
   Rhea 17661, 17662; KEGG R00405; MetaNetX MNXR104635

3. FRD, EC 1.3.5.1
   FADH2 + Fumarate -> FAD + Succinate  (cytosol)
   Genes: (k141_261_162 and k141_261_163) or (k141_71_45 and k141_71_46 and k141_71_48)
   Rhea 30343, 30344; KEGG R00408; MetaNetX MNXR99636

4. Fumarate reductase, EC 1.3.99.1
   2-Demethylmenaquinol 8 + Fumarate -> 2-Demethylmenaquinone 8 + Succinate  (cytosol)
   Genes: k141_261_163 or (k141_261_162 and k141_261_163) or (k141_261_162 and k141_261_163 and k141_261_164 and k141_261_165) or (k141_71_45 and k141_71_46 and k141_71_47 and k141_71_48)
   MetaNetX MNXR99639

5. Fumarase, EC 4.2.1.2
   Fumarate + H2O <-> L-Malate  (cytosol)
   Genes: k141_178_1 or k141_241_1 or k141_71_79 or k141_99_17 or k141_99_18 or (k141_241_1 and k141_99_18)
   Rhea 12460, 12461; KEGG R01082; MetaNetX MNXR99705

6. Malate dehydrogenase, EC 1.1.1.299, 1.1.1.37
   L-Malate + NAD+ <-> H+ + NADH + Oxaloacetate  (cytosol)
   Genes: k141_179_38 or k141_255_30
   Rhea 21432, 21433; KEGG R00342; MetaNetX MNXR101439

7. Citrate synthase, EC 2.3.3.1, 2.3.3.16, 2.3.3.3
   Acetyl-CoA + H2O + Oxaloacetate -> Citrate + CoA + H+  (cytosol)
   Genes: k141_261_167
   Rhea 16845, 16846; KEGG R00351; MetaNetX MNXR96920

8. Aconitate hydratase, EC 4.2.1.3
   Citrate <-> Isocitrate  (cytosol)
   Genes: k141_265_19 or k141_268_22 or k141_327_38 or k141_327_39
   Rhea 10336, 10337; KEGG R01324; MetaNetX MNXR95384

9. Aconitase (half-reaction B, Isocitrate hydro-lyase), EC 4.2.1.3
   Cis-Aconitate + H2O <-> Isocitrate  (cytosol)
   Genes: k141_261_110 or k141_265_19 or k141_268_22 or k141_327_39
   Rhea 22144, 22145; KEGG R01900; MetaNetX MNXR95387

10. Isocitrate dehydrogenase (NADP), EC 1.1.1.42
   Isocitrate + NADP+ <-> 2-Oxoglutarate + CO2 + NADPH  (cytosol)
   Genes: k141_266_5
   Rhea 19629, 19630; KEGG R00267; MetaNetX MNXR100781

11. 2-Oxogluterate dehydrogenase, EC 1.2.1.52, 1.2.4.2, 1.8.1.4, 2.3.1.61
   2-Oxoglutarate + CoA + NAD+ -> CO2 + NADH + Succinyl-CoA  (cytosol)
   Genes: (k141_23_69 and k141_265_21) or (k141_261_160 and k141_261_161) or (k141_261_160 and k141_261_161 and k141_265_21) or (k141_261_160 and k141_261_161 and k141_272_3)
   Rhea 27786, 27787; KEGG R08549; MetaNetX MNXR95655

12. MNXR84838
   2-Oxoglutarate + CoA + 2 Oxidized ferredoxin -> CO2 + 2 Reduced ferredoxin + H+ + Succinyl-CoA  (cytosol)
   Genes: k141_261_161

13. 2 oxoglutarate decarboxylase, EC 4.1.1.71
   2-Oxoglutarate + H+ -> CO2 + Succinic semialdehyde  (cytosol)
   Genes: k141_138_80 or k141_190_3 or k141_261_161
   Rhea 10524, 10525; KEGG R00272; MetaNetX MNXR102243

14. Aconitase (half-reaction A, Citrate hydro-lyase), EC 4.2.1.3
   Citrate <-> Cis-Aconitate + H2O  (cytosol)
   Genes: k141_261_110 or k141_265_19 or k141_268_22 or k141_327_39
   Rhea 10228, 10229; KEGG R01325; MetaNetX MNXR95386

15. Citrate lyase, EC 4.1.3.6
   Citrate -> Acetate + Oxaloacetate  (cytosol)
   Genes: (k141_249_13 and k141_249_14) or (k141_249_12 and k141_249_13 and k141_249_14) or (k141_249_12 and k141_249_13 and k141_249_14 and k141_249_15)
   Rhea 10760, 10761; KEGG R00362; MetaNetX MNXR96731

16. Malate dehydrogenase (ubiquinone 8 as acceptor)
   L-Malate + Ubiquinone-8 -> Oxaloacetate + Ubiquinol-8  (cytosol)
   Genes: k141_138_20
   Rhea 29083, 29084; MetaNetX MNXR101440

17. Malate dehydrogenase (menaquinone 8 as acceptor)
   L-Malate + Menaquinone 8 -> Menaquinol 8 + Oxaloacetate  (cytosol)
   Genes: k141_138_20
   Rhea 29087, 29088; MetaNetX MNXR101441

18. Fumarate reductase
   Fumarate + Menaquinol 8 -> Menaquinone 8 + Succinate  (cytosol)
   Genes: k141_261_163 or (k141_261_162 and k141_261_163) or (k141_261_162 and k141_261_163 and k141_261_164 and k141_261_165) or (k141_71_45 and k141_71_46 and k141_71_47 and k141_71_48)
   Rhea 29215, 29216; MetaNetX MNXR99637

19. Succinate dehydrogenase, EC 1.3.5.1
   FADH2 + Fumarate -> FAD + Succinate  (cytosol)
   Genes: k141_19_4 or k141_20_34 or k141_279_45 or (k141_261_162 and k141_261_163) or (k141_71_45 and k141_71_46 and k141_71_48) or (k141_261_162 and k141_261_163 and k141_261_164 and k141_261_165)
   Rhea 30343, 30344; KEGG R00408; MetaNetX MNXR99636